AGORA2 Escherichia coli PA23: Thiamine metabolism
Organism: Escherichia coli PA23
14 reactions and 14 genes.

reaction | equation | compartment | EC | gene rule | PMID
AHMMPS: 4-amino-5-hydroxymethyl-2-methylpyrimidine synthetase | 5-amino-1-(5-phospho-D-ribosyl)imidazole + H2O => 4-Amino-5-hydroxymethyl-2-methylpyrimidine + glycolaldehyde + 0.5 O2 + phosphate | cytosol | - | BD06_RS02735 | -
HMPK1: hydroxymethylpyrimidine kinase (ATP) | 4-Amino-5-hydroxymethyl-2-methylpyrimidine + ATP => 4-Amino-2-methyl-5-phosphomethylpyrimidine + ADP + H+ | cytosol | 2.7.1.49 | BD06_RS12515 | -
PMPK: phosphomethylpyrimidine kinase | 4-Amino-2-methyl-5-phosphomethylpyrimidine + ATP => 2-Methyl-4-amino-5-hydroxymethylpyrimidine diphosphate + ADP | cytosol | 2.7.4.7 | 1005498.3.2764_18.peg | -
TMPPP: thiamine-phosphate diphosphorylase | 2-Methyl-4-amino-5-hydroxymethylpyrimidine diphosphate + 4-Methyl-5-(2-phosphoethyl)-thiazole + H+ => Diphosphate + Thiamin monophosphate | cytosol | 2.5.1.3 | BD06_RS02740 | -
THMP: Thiamin Phosphatase | H2O + Thiamin monophosphate => phosphate + Thiamin | cytosol | 3.1.3.1, 3.1.3.100, 3.1.3.2 | - | -
TMK: thiamine kinase | ATP + Thiamin => ADP + H+ + Thiamin monophosphate | cytosol | 2.7.1.89 | BD06_RS19060 | -
TMPK: thiamine-phosphate kinase | ATP + Thiamin monophosphate => ADP + Thiamine diphosphate | cytosol | 2.7.4.16 | BD06_RS23605 | -
TMPPP_1: Thiamine-phosphate diphosphorylase | 2-Methyl-4-amino-5-hydroxymethylpyrimidine diphosphate + 4-Methyl-5-[2-(phosphonooxy)ethyl]-1,3-thiazole-2-carboxylate + 2 H+ <=> CO2 + Diphosphate + Thiamin monophosphate | cytosol | - | 1005498.3.4888_5.peg | -
AMPMS2: 4-amino-2-methyl-5-phosphomethylpyrimidine synthetase | 5-amino-1-(5-phospho-D-ribosyl)imidazole + H2O + NAD+ => 4-Amino-2-methyl-5-phosphomethylpyrimidine + 2 Formate + 3 H+ + NADH | cytosol | - | - | -
AMPMS3: 4-amino-2-methyl-5-phosphomethylpyrimidine synthetase | 5-amino-1-(5-phospho-D-ribosyl)imidazole + S-Adenosyl-L-methionine => 4-Amino-2-methyl-5-phosphomethylpyrimidine + carbon monoxide + 5-Deoxyadenosine + Formate + 2 H+ + L-methionine | cytosol | - | 1005498.3.4889_16.peg | -
HETZK: hydroxyethylthiazole kinase | 4-Methyl-5-(2-hydroxyethyl)-thiazole + ATP => 4-Methyl-5-(2-phosphoethyl)-thiazole + ADP + H+ | cytosol | 2.7.1.50 | BD06_RS12510 | -
THII: tRNA uracil 4-sulfurtransferase | Adenylyl-[ThiS protein] + S-sulfanylcysteine-[IscS protein] + NADPH <=> AMP + HS-[IscS protein] + NADP+ + Thiocarboxy-[ThiS protein] | cytosol | - | 1005498.3.436_15.peg | -
DXYTST: Thiazole synthase | 1-deoxy-D-xylulose 5-phosphate + Iminoglycine + Thiocarboxy-[ThiS protein] <=> 2-[(2R,5Z)-2-Carboxy-4-methylthiazol-5(2H)-ylidene]ethyl phosphate + 2 H2O + H+ + [ThiS protein] | cytosol | - | 1005498.3.4885.peg | -
THZPSN: thiazole phosphate synthesis | ATP + L-cysteine + 1-deoxy-D-xylulose 5-phosphate + L-tyrosine => 4-Hydroxy-benzyl alcohol + 4-Methyl-5-(2-phosphoethyl)-thiazole + L-alanine + AMP + CO2 + H2O + H+ + Diphosphate | cytosol | - | BD06_RS02750 and unknown gene and BD06_RS02745 and unknown gene and BD06_RS02755 and unknown gene | -

Genes: BD06_RS02735, 1005498.3.4889_16.peg, 1005498.3.4885.peg, BD06_RS12510, BD06_RS12515, 1005498.3.2764_18.peg, 1005498.3.436_15.peg, BD06_RS02750, BD06_RS02745, BD06_RS02755, BD06_RS19060, BD06_RS23605, BD06_RS02740, 1005498.3.4888_5.peg